One subsystem of AGORA2 Escherichia coli DEC2A, a genome-scale metabolic model of Escherichia coli DEC2A, version 2.01: 20 reactions and 25 genes.

reaction | equation | compartment | EC | gene rule | PMID
3-deoxy-D-arabino-heptulosonate 7-phosphate synthetase | D-Erythrose 4-phosphate + H2O + Phosphoenolpyruvate => 2-Dehydro-3-deoxy-D-arabino-heptonate 7-phosphate + phosphate | cytosol | 4.1.2.15 | (BD68_RS17795 or BD68_RS06335 or BD68_RS13155) and unknown genes | -
3-dehydroquinate synthase | 2-Dehydro-3-deoxy-D-arabino-heptonate 7-phosphate => 3-Dehydroquinate + phosphate | cytosol | 4.2.3.4 | BD68_RS04955 or WP_000439850.1 | -
3-dehydroquinate dehydratase, irreversible | 3-Dehydroquinate => 3-Dehydroshikimate + H2O | cytosol | 4.2.1.10 | BD68_RS13215 | -
shikimate dehydrogenase | 3-Dehydroshikimate + H+ + NADPH <=> NADP+ + Shikimate | cytosol | 1.1.1.25 | BD68_RS05385 or BD68_RS13220 or WP_000451233.1 or WP_000383458.1 | -
shikimate:NAD+ 3-oxidoreductase | NAD+ + Shikimate <=> 3-Dehydroshikimate + H+ + NADH | cytosol | - | WP_000383458.1 | -
shikimate kinase | ATP + Shikimate => ADP + H+ + Shikimate 5-phosphate | cytosol | 2.7.1.71 | 868138.3.3966_1.peg | -
3-phosphoshikimate 1-carboxyvinyltransferase | Phosphoenolpyruvate + Shikimate 5-phosphate <=> 5-O-(1-Carboxyvinyl)-3-phosphoshikimate + phosphate | cytosol | 2.5.1.19 | 868138.3.1256.peg | -
chorismate synthase | 5-O-(1-Carboxyvinyl)-3-phosphoshikimate => chorismate + phosphate | cytosol | 4.2.3.5 | 868138.3.2882_9.peg | -
chorismate mutase | chorismate => Prephenate | cytosol | 5.4.99.5 | 868138.3.3674_10_23.peg or 868138.3.3675_10_13.peg | -
L-arogenate aminotransferase | L-Arogenate + 2-Oxoglutarate <=> L-glutamate + Prephenate | cytosol | - | BD68_RS06280 or WP_001297164.1 | -
Phenylalanine Transaminase | 2-Oxoglutarate + L-phenylalanine <=> L-glutamate + keto-phenylpyruvate | cytosol | 2.6.1.1, 2.6.1.42, 2.6.1.5, 2.6.1.57, 2.6.1.58, 2.6.1.9 | 868138.3.1277_16_21.peg or 868138.3.1277_16_21.peg or 868138.3.2523_20.peg or 868138.3.3608_21.peg or 868138.3.3609_21.peg or 868138.3.4814_16.peg | -
Phenylpyruvate:Oxygen Oxidoreductase (Hydroxylating, Decarboxylating) | O2 + keto-phenylpyruvate => 2-Hydroxyphenylacetate + CO2 | cytosol | 1.13.11.27 | BD68_RS00270 or BD68_RS00270 | -
L-arogenate:2-oxoglutarate aminotransferase | L-Arogenate + Oxaloacetate <=> L-aspartate + Prephenate | cytosol | 2.6.1.57 | 868138.3.1277_16_21.peg or 868138.3.1277_16_21.peg or 868138.3.2523_20.peg or 868138.3.3608_21.peg or 868138.3.3609_21.peg or 868138.3.4814_16.peg | -
prephenate dehydratase | H+ + Prephenate => CO2 + H2O + keto-phenylpyruvate | cytosol | 4.2.1.51 | 868138.3.3675_10_13.peg | -
L-quinate:NADP+ 3-oxidoreductase | NADP+ + Quinate <=> 3-Dehydroquinate + H+ + NADPH | cytosol | - | WP_000383458.1 | -
Quinate:NAD+ 5-oxidoreductase | NAD+ + Quinate <=> 3-Dehydroquinate + H+ + NADH | cytosol | - | WP_000383458.1 | -
Phenylacetate Coenzyme A Ligase | ATP + CoA + phenylacetate => AMP + phenylacetyl-CoA(4-) + Diphosphate | cytosol | 6.2.1.30 | - | -
predicted multicomponent oxygenase/reductase subunit for phenylacetic acid degradation | H2O + O2 + phenylacetyl-CoA(4-) => cis-dihydrodiol derivative of phenylacetyl-CoA | cytosol | 1.14.13.149 | - | -
Beta-ketoadipyl-CoA thiolase | CoA + cis-dihydrodiol derivative of phenylacetyl-CoA + H2O => Acetyl-CoA + 3-hydroxyadipyl-CoA | cytosol | 2.3.1.16 | - | -
L-Phenylalanine Carboxy-Lyase | H+ + L-phenylalanine => CO2 + 2-phenylethanamine | cytosol | 4.1.1.28, 4.1.1.53 | BD68_RS01860 or WP_001005586.1 | -

Subsystem: Phenylalanine metabolism